Biosynthesis of secondary metabolites - Physcomitrium patens (spreading earthmoss) (part 3 of 5)
KEGG pathway ppp01110
Organism: Physcomitrium patens (spreading earthmoss) (Eukaryotes > Plants > other Land plants > Mosses)
Derived from the reference map by orthology, which does not show that the pathway is active here.

Pantothenate biosynthesis, valine/L-aspartate => pantothenate (module M00119, partly present)
Step 4: New starting compound: L-Aspartate <=> beta-Alanine. L-Aspartate <=> beta-Alanine + CO2 (R00489, EC 4.1.1.15). Catalysed by glutamate decarboxylase: 112275488, 112285294, 112291391, 112294445.
Step 5: (R)-Pantoate + beta-Alanine <=> Pantothenate. ATP + (R)-Pantoate + beta-Alanine <=> AMP + Diphosphate + Pantothenate (R02473, EC 6.3.2.1). Catalysed by pantoate--beta-alanine ligase: 112276351.

Trehalose biosynthesis, D-glucose-1P => trehalose (module M00565, partly present)
Step 1: D-Glucose 1-phosphate <=> ADP-glucose. ATP + D-Glucose 1-phosphate <=> Diphosphate + ADP-glucose (R00948, EC 2.7.7.27). Catalysed by glucose-1-phosphate adenylyltransferase: 112278228, 112278582, 112284220, 112285008, 112285109, 112288026, 112288859, 112289034, 112291420, 112292056, 112294134, 112295817.
Step 2: ADP-glucose <=> Amylose. ADP-glucose + Amylose <=> ADP + Amylose (R02421, EC 2.4.1.21, 2.4.1.242). Catalysed by starch synthase: 112272683, 112274307, 112274762, 112278872, 112281308, 112284587, 112286373, 112286516, 112289745, 112289865, 112291574, 112292261; granule-bound starch synthase: 112273956, 112295463.
Step 3: Amylose <=> Starch (R02110, EC 2.4.1.18). Catalysed by 1,4-alpha-glucan branching enzyme: 112278354, 112282708, 112284662, 112293521.
Step 4: Starch <=> Maltodextrin. Starch + n H2O <=> (n+1) Maltodextrin (R11261, EC 3.2.1.68). Catalysed by isoamylase: 112280606, 112285646, 112291345.
Step 5: Maltodextrin <=> 1-alpha-D-[(1->4)-alpha-D-Glucosyl](n-1)-alpha-D-glucopyranoside. Reaction R01824. No gene is listed for this step.
Step 6: 1-alpha-D-[(1->4)-alpha-D-Glucosyl](n-1)-alpha-D-glucopyranoside <=> alpha,alpha-Trehalose. Reaction R11256. No gene is listed for this step.

Phenylalanine biosynthesis, chorismate => phenylpyruvate => phenylalanine (module M00024, partly present)
Step 1: Chorismate <=> Prephenate. Reaction R01715 (112280707, 112290792), as in step 1 of module M00040.
Step 2: Prephenate <=> Phenylpyruvate. Prephenate <=> Phenylpyruvate + H2O + CO2 (R01373, EC 4.2.1.51, 4.2.1.91). Catalysed by arogenate/prephenate dehydratase: 112272699, 112277097, 112294809, 112295651.
Step 3: Phenylpyruvate <=> L-Phenylalanine. L-Phenylalanine + 2-Oxoglutarate <=> Phenylpyruvate + L-Glutamate (R00694, EC 2.6.1.1, 2.6.1.5, 2.6.1.9). Catalysed by aspartate aminotransferase, chloroplastic: 112289009; tyrosine aminotransferase: 112275296; histidinol-phosphate aminotransferase: 112272651; aspartate aminotransferase, cytoplasmic: 112274424; aspartate aminotransferase, mitochondrial: 112290797; bifunctional aspartate aminotransferase and glutamate/aspartate-prephenate aminotransferase: 112280653.

Melatonin biosynthesis, plants, tryptophan => serotonin => melatonin (module M00936, partly present)
Step 1: L-Tryptophan <=> Tryptamine. L-Tryptophan <=> Tryptamine + CO2 (R00685, EC 4.1.1.105, 4.1.1.28). Catalysed by aromatic-L-amino-acid/L-tryptophan decarboxylase: 112278648, 112280792, 112280879, 112281945.
Step 2: Tryptamine <=> Serotonin. Reaction R12659. No gene is listed for this step.
Step 3: Serotonin <=> N-Acetylserotonin. Acetyl-CoA + Serotonin <=> CoA + N-Acetylserotonin (R02911, EC 2.3.1.87). Catalysed by aralkylamine N-acetyltransferase: 112275116, 112285609, 112288166.
Step 4: N-Acetylserotonin <=> Melatonin. S-Adenosyl-L-methionine + N-Acetylserotonin <=> S-Adenosyl-L-homocysteine + Melatonin (R03130, EC 2.1.1.4). Catalysed by caffeic acid 3-O-methyltransferase / acetylserotonin O-methyltransferase / flavone 3'-O-methyltransferase: 112288207, 112289725.

Ethylene biosynthesis, methionine => ethylene (module M00368, partly present)
Step 1: L-Methionine <=> S-Adenosyl-L-methionine. Orthophosphate + Diphosphate + S-Adenosyl-L-methionine <=> ATP + L-Methionine + H2O (R00177, EC 2.5.1.6). Catalysed by S-adenosylmethionine synthetase: 112272659, 112272885, 112275143, 112275161, 112275184.
Step 2: S-Adenosyl-L-methionine <=> 1-Aminocyclopropane-1-carboxylate. S-Adenosyl-L-methionine <=> 1-Aminocyclopropane-1-carboxylate + 5'-Methylthioadenosine (R00179, EC 4.4.1.14). Catalysed by 1-aminocyclopropane-1-carboxylate synthase: 112280073.
Step 3: 1-Aminocyclopropane-1-carboxylate <=> Ethylene. Reaction R07214. No gene is listed for this step.

Flavanone biosynthesis, p-coumaroyl-CoA => liquiritigenin (module M00940, partly present)
Step 1: p-Coumaroyl-CoA <=> Isoliquiritigenin. p-Coumaroyl-CoA + 3 Malonyl-CoA + NADPH + H+ <=> Isoliquiritigenin + 4 CoA + 3 CO2 + NADP+ + H2O (R06568, EC 2.3.1.170). Catalysed by chalcone synthase: 112272830, 112272842, 112272843, 112272845, 112273835, 112273837, 112274269, 112276778, 112276782, 112276927, 112276928, 112276938, 112276939, 112278882, 112278883, 112278884, 112278885, 112279075, 112288360, 112294401, 112295755, 112296040.
Step 2: Isoliquiritigenin <=> Liquiritigenin (R06556, EC 5.5.1.6). Catalysed by chalcone isomerase: 112277939, 112281648.

Further reactions
  trans,trans-Farnesyl diphosphate <=> Presqualene diphosphate. 2 trans,trans-Farnesyl diphosphate <=> Diphosphate + Presqualene diphosphate (R00702, EC 2.5.1.21). Catalysed by farnesyl-diphosphate farnesyltransferase: 112280540, 112281267, 112282546.
  Presqualene diphosphate <=> Squalene. Presqualene diphosphate + NADPH + H+ <=> Diphosphate + Squalene + NADP+ (R02872, EC 2.5.1.21). Catalysed by farnesyl-diphosphate farnesyltransferase: 112280540, 112281267, 112282546.
  Squalene <=> (S)-2,3-Epoxysqualene. Squalene + Oxygen + [Reduced NADPH---hemoprotein reductase] <=> (S)-2,3-Epoxysqualene + [Oxidized NADPH---hemoprotein reductase] + H2O (R02874, EC 1.14.14.17). Catalysed by squalene monooxygenase: 112296106.
  Lanosterol <=> 4,4-Dimethyl-5alpha-cholesta-8,14,24-trien-3beta-ol. Lanosterol + 3 [Reduced NADPH---hemoprotein reductase] + 3 Oxygen <=> 4,4-Dimethyl-5alpha-cholesta-8,14,24-trien-3beta-ol + Formate + 3 [Oxidized NADPH---hemoprotein reductase] + 4 H2O (R05640, EC 1.14.14.154). Catalysed by sterol 14alpha-demethylase: 112285583.
  4,4-Dimethyl-5alpha-cholesta-8,14,24-trien-3beta-ol <=> 14-Demethyllanosterol. 14-Demethyllanosterol + NADP+ <=> 4,4-Dimethyl-5alpha-cholesta-8,14,24-trien-3beta-ol + NADPH + H+ (R05639, EC 1.3.1.70). Catalysed by Delta14-sterol reductase: 112293662.
  Zymosterol <=> Fecosterol. S-Adenosyl-L-methionine + Zymosterol <=> S-Adenosyl-L-homocysteine + Fecosterol (R04427, EC 2.1.1.41). Catalysed by sterol 24-C-methyltransferase: 112291818.
  ent-Kaurene <=> Kaur-16-en-18-ol. ent-Kaurene + [Reduced NADPH---hemoprotein reductase] + Oxygen <=> Kaur-16-en-18-ol + [Oxidized NADPH---hemoprotein reductase] + H2O (R06291, EC 1.14.14.86). Catalysed by ent-kaurene oxidase: 112273131, 112273132.
  Kaur-16-en-18-ol <=> Kaur-16-en-18-al. Kaur-16-en-18-ol + [Reduced NADPH---hemoprotein reductase] + Oxygen <=> Kaur-16-en-18-al + [Oxidized NADPH---hemoprotein reductase] + 2 H2O (R06292, EC 1.14.14.86). Catalysed by ent-kaurene oxidase: 112273131, 112273132.
  Kaur-16-en-18-al <=> Kaur-16-en-18-oic acid. Kaur-16-en-18-al + [Reduced NADPH---hemoprotein reductase] + Oxygen <=> Kaur-16-en-18-oic acid + [Oxidized NADPH---hemoprotein reductase] + H2O (R06293, EC 1.14.14.86). Catalysed by ent-kaurene oxidase: 112273131, 112273132.
  Isopentenyl phosphate <=> Isopentenyl diphosphate. ATP + Isopentenyl phosphate <=> ADP + Isopentenyl diphosphate (R10093, EC 2.7.4.26). Catalysed by isopentenyl phosphate kinase: 112280543, 112285657.
  4-Hydroxybenzoate + all-trans-Polyprenyl diphosphate <=> 4-Hydroxy-3-polyprenylbenzoate. all-trans-Polyprenyl diphosphate + 4-Hydroxybenzoate <=> 4-Hydroxy-3-polyprenylbenzoate + Diphosphate (R05000, EC 2.5.1.39). Catalysed by 4-hydroxybenzoate polyprenyltransferase: 112294626.
  2-Methoxy-6-all-trans-polyprenyl-1,4-benzoquinol <=> 5-Methoxy-2-methyl-3-(all-trans-polyprenyl)benzene-1,4-diol. S-Adenosyl-L-methionine + 2-Methoxy-6-all-trans-polyprenyl-1,4-benzoquinol <=> S-Adenosyl-L-homocysteine + 5-Methoxy-2-methyl-3-(all-trans-polyprenyl)benzene-1,4-diol (R09737, EC 2.1.1.201). Catalysed by 2-methoxy-6-polyprenyl-1,4-benzoquinol methylase: 112280409.
  3,4-Dihydroxy-L-phenylalanine <=> 4,5-seco-Dopa. 3,4-Dihydroxy-L-phenylalanine + Oxygen <=> 4,5-seco-Dopa (R08836, EC 1.13.11.-). Catalysed by 4,5-DOPA dioxygenase extradiol: 112293597.
  (22S)-22-Hydroxycampest-4-en-3-one <=> 22alpha-Hydroxy-5alpha-campestan-3-one. (22S)-22-Hydroxycampest-4-en-3-one + NADPH + H+ <=> 22alpha-Hydroxy-5alpha-campestan-3-one + NADP+ (R07447, EC 1.3.1.22). Catalysed by steroid 5-alpha-reductase: 112283119.
  6-Deoxocastasterone <=> 6alpha-Hydroxycastasterone. 6-Deoxocastasterone + Oxygen + [Reduced NADPH---hemoprotein reductase] <=> 6alpha-Hydroxycastasterone + H2O + [Oxidized NADPH---hemoprotein reductase] (R07450, EC 1.14.14.179). Catalysed by brassinosteroid 6-oxygenase: 112292180.
  6alpha-Hydroxycastasterone <=> Castasterone. 6alpha-Hydroxycastasterone + Oxygen + [Reduced NADPH---hemoprotein reductase] <=> Castasterone + 2 H2O + [Oxidized NADPH---hemoprotein reductase] (R07451, EC 1.14.14.179). Catalysed by brassinosteroid 6-oxygenase: 112292180.
  Indoleglycerol phosphate <=> Indole. Indoleglycerol phosphate <=> Indole + D-Glyceraldehyde 3-phosphate (R02340, EC 4.2.1.20). Catalysed by tryptophan synthase alpha chain: 112281833; tryptophan synthase beta chain: 112273855, 112275158, 112295038; tryptophan synthase beta chain: 112290962.
  3''-Deamino-3''-oxonicotianamine <=> 2'-Deoxymugineic acid. 2'-Deoxymugineic acid + NAD+ <=> 3''-Deamino-3''-oxonicotianamine + NADH + H+ (R07141, EC 1.1.1.285). Catalysed by 3''-deamino-3''-oxonicotianamine reductase: 112286665.
  3''-Deamino-3''-oxonicotianamine <=> 2'-Deoxymugineic acid. 2'-Deoxymugineic acid + NADP+ <=> 3''-Deamino-3''-oxonicotianamine + NADPH + H+ (R07142, EC 1.1.1.285). Catalysed by 3''-deamino-3''-oxonicotianamine reductase: 112286665.
  9'-cis-Neoxanthin <=> Xanthoxin. 9'-cis-Neoxanthin + Oxygen <=> Xanthoxin + C25-Allenic-apo-aldehyde (R06952, EC 1.13.11.51). Catalysed by 9-cis-epoxycarotenoid dioxygenase: 112277457, 112293041.
  9-cis-Violaxanthin <=> Xanthoxin. 9-cis-Violaxanthin + Oxygen <=> Xanthoxin + C25-Epoxy-apo-aldehyde (R06953, EC 1.13.11.51). Catalysed by 9-cis-epoxycarotenoid dioxygenase: 112277457, 112293041.
  Canthaxanthin <=> Phoenicoxanthin. Canthaxanthin + 2 Reduced ferredoxin + H+ + Oxygen <=> Phoenicoxanthin + 2 Oxidized ferredoxin + H2O (R07568, EC 1.14.15.24). Catalysed by beta-carotene 3-hydroxylase: 112273933, 112295550, 112295981.
  Phoenicoxanthin <=> Astaxanthin. Phoenicoxanthin + 2 Reduced ferredoxin + H+ + Oxygen <=> Astaxanthin + 2 Oxidized ferredoxin + H2O (R07572, EC 1.14.15.24). Catalysed by beta-carotene 3-hydroxylase: 112273933, 112295550, 112295981.
  L-Arogenate <=> L-Phenylalanine. L-Arogenate <=> L-Phenylalanine + H2O + CO2 (R00691, EC 4.2.1.51, 4.2.1.91). Catalysed by arogenate/prephenate dehydratase: 112272699, 112277097, 112294809, 112295651.
  L-Glutamate + L-Cysteine => gamma-L-Glutamyl-L-cysteine. ATP + L-Glutamate + L-Cysteine <=> ADP + Orthophosphate + gamma-L-Glutamyl-L-cysteine (R00894, EC 6.3.2.2). Catalysed by glutamate---cysteine ligase: 112274747, 112278860, 112278939.
  beta-Sitosterol <=> Stigmasterol. beta-Sitosterol + NADPH + H+ + Oxygen <=> Stigmasterol + NADP+ + 2 H2O (R07489, EC 1.14.19.41). Catalysed by sterol 22-desaturase: 112277322, 112285903.
  24-Methylenecholesterol <=> 24-epi-Campesterol. 24-Methylenecholesterol + NADPH + H+ <=> 24-epi-Campesterol + NADP+ (R11096, EC 1.3.1.-). Catalysed by Delta24-sterol reductase: 112284728, 112288350.
  24-epi-Campesterol <=> Brassicasterol. 24-epi-Campesterol + NADPH + H+ + Oxygen <=> Brassicasterol + NADP+ + 2 H2O (R11097, EC 1.14.19.41). Catalysed by sterol 22-desaturase: 112277322, 112285903.
  Campest-4-en-3-one <=> 5alpha-Campestan-3-one. Campest-4-en-3-one + NADPH + H+ <=> 5alpha-Campestan-3-one + NADP+ (R07429, EC 1.3.1.22). Catalysed by steroid 5-alpha-reductase: 112283119.
  trans,trans-Farnesyl diphosphate <=> ditrans,polycis-Polyprenyl diphosphate. trans,trans-Farnesyl diphosphate + n Isopentenyl diphosphate <=> ditrans,polycis-Polyprenyl diphosphate + n Diphosphate (R05556, EC 2.5.1.87). Catalysed by ditrans,polycis-polyprenyl diphosphate synthase: 112286543, 112291030.
  trans,trans-Farnesyl diphosphate <=> S-Farnesyl protein. trans,trans-Farnesyl diphosphate + Protein-cysteine <=> S-Farnesyl protein + Diphosphate (R09844, EC 2.5.1.58). Catalysed by protein farnesyltransferase subunit beta: 112291220; protein farnesyltransferase/geranylgeranyltransferase type-1 subunit alpha: 112286658.
  S-Farnesyl protein <=> Protein C-terminal S-farnesyl-L-cysteine. S-Farnesyl protein + H2O <=> Protein C-terminal S-farnesyl-L-cysteine + Peptide (R09845, EC 3.4.24.84). Catalysed by STE24 endopeptidase: 112281464, 112289793; intramembrane prenyl-peptidase: 112281244.
  Protein C-terminal S-farnesyl-L-cysteine <=> Protein C-terminal S-farnesyl-L-cysteine methyl ester. S-Adenosyl-L-methionine + Protein C-terminal S-farnesyl-L-cysteine <=> S-Adenosyl-L-homocysteine + Protein C-terminal S-farnesyl-L-cysteine methyl ester (R04496, EC 2.1.1.100). Catalysed by protein-S-isoprenylcysteine O-methyltransferase: 112280103.
  Farnesylcysteine <=> 2-trans,6-trans-Farnesal. Farnesylcysteine + Oxygen + H2O <=> 2-trans,6-trans-Farnesal + L-Cysteine + Hydrogen peroxide (R09562, EC 1.8.3.5, 1.8.3.6). Catalysed by prenylcysteine oxidase / farnesylcysteine lyase: 112279627.
  Protein C-terminal S-farnesyl-L-cysteine <=> Protein C-terminal S-farnesyl-L-cysteine methyl ester. Protein C-terminal S-farnesyl-L-cysteine + Methanol <=> Protein C-terminal S-farnesyl-L-cysteine methyl ester + H2O (R09846, EC 3.1.1.-). Catalysed by prenylcysteine alpha-carboxyl methylesterase: 112276857, 112280688, 112286169.
  Lanosterol <=> 4,4-Dimethyl-5alpha-cholesta-8,14,24-trien-3beta-ol. Lanosterol + 6 Reduced ferredoxin + 6 H+ + 3 Oxygen <=> 4,4-Dimethyl-5alpha-cholesta-8,14,24-trien-3beta-ol + Formate + 6 Oxidized ferredoxin + 4 H2O (R12323, EC 1.14.15.36). Catalysed by sterol 14alpha-demethylase: 112285583.
  Zymosterol <=> 5alpha-Cholest-8-en-3beta-ol. Zymosterol + NADPH + H+ <=> 5alpha-Cholest-8-en-3beta-ol + NADP+ (R07498, EC 1.3.1.72). Catalysed by Delta24-sterol reductase: 112284728, 112288350.
  Acyl-carrier protein + Malonyl-CoA <=> Malonyl-[acyl-carrier protein]. Malonyl-CoA + Acyl-carrier protein <=> CoA + Malonyl-[acyl-carrier protein] (R01626, EC 2.3.1.39). Catalysed by [acyl-carrier-protein] S-malonyltransferase: 112273646.
  Acetyl-CoA + Oxaloacetate <=> Citrate. ATP + Citrate + CoA <=> ADP + Orthophosphate + Acetyl-CoA + Oxaloacetate (R00352, EC 2.3.3.8). Catalysed by ATP citrate (pro-S)-lyase: 112275098, 112280681, 112286010, 112289577.
  Acetyl-CoA <=> Malonyl-CoA. ATP + Acetyl-CoA + HCO3- <=> ADP + Orthophosphate + Malonyl-CoA (R00742, EC 6.4.1.2). Catalysed by acetyl-CoA carboxylase, biotin carboxylase subunit: 112276517, 112285309; acetyl-CoA carboxylase carboxyl transferase subunit alpha: 112272799, 112274477, 112275096; acetyl-CoA carboxylase carboxyl transferase subunit beta: accD (2546800); acetyl-CoA carboxylase biotin carboxyl carrier protein: 112278522, 112293072; acetyl-CoA carboxylase / biotin carboxylase 1: 112281694, 112290690.
  Acetaldehyde <=> Acetate. Acetaldehyde + NAD+ + H2O <=> Acetate + NADH + H+ (R00710, EC 1.2.1.3). Catalysed by aldehyde dehydrogenase (NAD+): 112274791, 112281305, 112282926, 112286636, 112294761, 112295892; aldehyde dehydrogenase family 7 member A1: 112278756.
  Acetate <=> Acetyl-CoA. ATP + Acetate + CoA <=> AMP + Diphosphate + Acetyl-CoA (R00235, EC 6.2.1.1). Catalysed by acetyl-CoA synthetase: 112273450, 112286963, 112288755; acetate/butyrate---CoA ligase: 112286775.
  Propanoyl-CoA + Acetyl-CoA <=> 2-Methylacetoacetyl-CoA. Propanoyl-CoA + Acetyl-CoA <=> CoA + 2-Methylacetoacetyl-CoA (R00927, EC 2.3.1.16). Catalysed by acetyl-CoA acyltransferase 1: 112280679, 112287303.
  cis-beta-D-Glucosyl-2-hydroxycinnamate <=> cis-2-Hydroxycinnamate. cis-beta-D-Glucosyl-2-hydroxycinnamate + H2O <=> cis-2-Hydroxycinnamate + D-Glucose (R04998, EC 3.2.1.21). Catalysed by beta-glucosidase: 112275891, 112276416, 112278141, 112284018.
  trans-Cinnamate <=> Cinnamoyl-CoA. ATP + trans-Cinnamate + CoA <=> AMP + Diphosphate + Cinnamoyl-CoA (R02255, EC 6.2.1.12). Catalysed by 4-coumarate--CoA ligase: 112272825, 112273830, 112274681, 112279622, 112279854, 112285944, 112286600, 112290518, 112295246.
  Cinnamoyl-CoA <=> p-Coumaroyl-CoA. Cinnamoyl-CoA + [Reduced NADPH---hemoprotein reductase] + Oxygen <=> p-Coumaroyl-CoA + [Oxidized NADPH---hemoprotein reductase] + H2O (R08815, EC 1.14.14.91). Catalysed by trans-cinnamate 4-monooxygenase: 112277388, 112279424, 112281483, 112290352.
  p-Coumaroyl-CoA <=> p-Coumaroyl quinic acid. p-Coumaroyl-CoA + Quinate <=> CoA + p-Coumaroyl quinic acid (R07432, EC 2.3.1.133). Catalysed by shikimate O-hydroxycinnamoyltransferase: 112274047, 112275054, 112275159, 112275357, 112278247, 112278540, 112280237, 112282400, 112284629, 112293457.
  p-Coumaroyl quinic acid <=> Chlorogenate. p-Coumaroyl quinic acid + [Reduced NADPH---hemoprotein reductase] + Oxygen <=> Chlorogenate + [Oxidized NADPH---hemoprotein reductase] + H2O (R04342, EC 1.14.14.96). Catalysed by 5-O-(4-coumaroyl)-D-quinate 3'-monooxygenase: 112275074.
  Caffeoyl-CoA <=> Chlorogenate. Caffeoyl-CoA + Quinate <=> CoA + Chlorogenate (R01945, EC 2.3.1.133). Catalysed by shikimate O-hydroxycinnamoyltransferase: 112274047, 112275054, 112275159, 112275357, 112278247, 112278540, 112280237, 112282400, 112284629, 112293457.
  Caffeoyl-CoA <=> Eriodictyol chalcone. Caffeoyl-CoA + 3 Malonyl-CoA <=> Eriodictyol chalcone + 4 CoA + 3 CO2 (R07988, EC 2.3.1.74). Catalysed by chalcone synthase: 112272830, 112272842, 112272843, 112272845, 112273835, 112273837, 112274269, 112276778, 112276782, 112276927, 112276928, 112276938, 112276939, 112278882, 112278883, 112278884, 112278885, 112279075, 112288360, 112294401, 112295755, 112296040.
  Very-long-chain acyl-CoA + Malonyl-CoA <=> Very-long-chain 3-oxoacyl-CoA. Very-long-chain acyl-CoA + Malonyl-CoA <=> Very-long-chain 3-oxoacyl-CoA + CO2 + CoA (R10825, EC 2.3.1.199). Catalysed by elongation of very long chain fatty acids protein 5: 112274830, 112295738; elongation of very long chain fatty acids protein 4: 112294502; 3-ketoacyl-CoA synthase: 112276381, 112277750, 112278676, 112283525, 112285705, 112286144, 112286436, 112287776, 112288060, 112289406, 112291646.
  Malonyl-CoA <=> Dodecanoyl-[acyl-carrier protein]. Malonyl-CoA + Acetyl-CoA <=> Dodecanoyl-[acyl-carrier protein] (R11671). Catalysed by 3-oxoacyl-[acyl-carrier protein] reductase: 112272853, 112295544; enoyl-[acyl-carrier protein] reductase I: 112287039, 112292915; [acyl-carrier-protein] S-malonyltransferase: 112273646.
  4-Hydroxybenzoate + all-trans-Nonaprenyl diphosphate <=> 3-Nonaprenyl-4-hydroxybenzoate. all-trans-Nonaprenyl diphosphate + 4-Hydroxybenzoate <=> Diphosphate + 3-Nonaprenyl-4-hydroxybenzoate (R07273, EC 2.5.1.39). Catalysed by 4-hydroxybenzoate polyprenyltransferase: 112294626.
  (9Z,12Z,15Z)-Octadecatrienoic acid <=> 9(S)-HPOT. (9Z,12Z,15Z)-Octadecatrienoic acid + Oxygen <=> 9(S)-HPOT (R07864, EC 1.13.11.12). Catalysed by lipoxygenase: 112289962, 112292631, 112292632, 112292633, 112292817.
  9(S)-HPOT <=> 9,10-EOT. 9(S)-HPOT <=> 9,10-EOT + H2O (R07865, EC 4.2.1.92). Catalysed by hydroperoxide dehydratase: 112280636, 112284722.
  (9Z,12Z,15Z)-Octadecatrienoic acid <=> 2(R)-HPOT. (9Z,12Z,15Z)-Octadecatrienoic acid + Oxygen <=> 2(R)-HPOT (R12775, EC 1.13.11.92). Catalysed by fatty acid alpha-dioxygenase: 112278006.
  3-Cyano-L-alanine <=> L-Aspartate. 3-Cyano-L-alanine + 2 H2O <=> L-Aspartate + Ammonia (R00486, EC 3.5.5.4). Catalysed by beta-cyano-L-alanine hydratase/nitrilase: 112274445.
  L-Aspartate <=> Oxaloacetate. L-Aspartate + 2-Oxoglutarate <=> Oxaloacetate + L-Glutamate (R00355, EC 2.6.1.1). Catalysed by aspartate aminotransferase, chloroplastic: 112289009; aspartate aminotransferase, cytoplasmic: 112274424; aspartate aminotransferase, mitochondrial: 112290797.
  Oxaloacetate <=> Phosphoenolpyruvate. ATP + Oxaloacetate <=> ADP + Phosphoenolpyruvate + CO2 (R00341, EC 4.1.1.49). Catalysed by phosphoenolpyruvate carboxykinase (ATP): 112277699, 112280280, 112281617, 112290510.
  Pyruvate <=> Phosphoenolpyruvate. ATP + Pyruvate <=> ADP + Phosphoenolpyruvate (R00200, EC 2.7.1.40). Catalysed by pyruvate kinase: 112275010, 112275062, 112275180, 112275235, 112278616, 112280077, 112280256, 112281031, 112285036, 112285594, 112286572, 112286604, 112289845, 112289857, 112291768, 112291986, 112292380, 112294523, 112295924, 112296103.
  Pyruvate <=> Acetyl-CoA. Pyruvate + CoA + NAD+ <=> Acetyl-CoA + CO2 + NADH + H+ (R00209, EC 1.2.1.104). Catalysed by pyruvate dehydrogenase E1 component subunit alpha: 112280645, 112281163, 112282079, 112286852, 112287069, 112289574, 112292820; pyruvate dehydrogenase E1 component subunit beta: 112273681, 112275926, 112276394, 112286153; dihydrolipoyl dehydrogenase: 112279495, 112285656, 112290022, 112294508; pyruvate dehydrogenase E2 component (dihydrolipoyllysine-residue acetyltransferase): 112279806, 112286355, 112290852, 112292132, 112292606.
  Caffeate <=> Caffeoyl-CoA. ATP + Caffeate + CoA <=> AMP + Diphosphate + Caffeoyl-CoA (R01943, EC 6.2.1.12). Catalysed by 4-coumarate--CoA ligase: 112272825, 112273830, 112274681, 112279622, 112279854, 112285944, 112286600, 112290518, 112295246.
  Caffeate <=> Ferulate. S-Adenosyl-L-methionine + Caffeate <=> S-Adenosyl-L-homocysteine + Ferulate (R03366, EC 2.1.1.68). Catalysed by caffeic acid 3-O-methyltransferase / acetylserotonin O-methyltransferase / flavone 3'-O-methyltransferase: 112288207, 112289725.
  Ferulate <=> Feruloyl-CoA. ATP + Ferulate + CoA <=> AMP + Diphosphate + Feruloyl-CoA (R02194, EC 6.2.1.12). Catalysed by 4-coumarate--CoA ligase: 112272825, 112273830, 112274681, 112279622, 112279854, 112285944, 112286600, 112290518, 112295246.
  5-Hydroxyferuloyl-CoA <=> 5-Hydroxyconiferaldehyde. 5-Hydroxyferuloyl-CoA + NADPH + H+ <=> 5-Hydroxyconiferaldehyde + CoA + NADP+ (R06569, EC 1.2.1.44). Catalysed by cinnamoyl-CoA reductase: 112284247, 112284670, 112288176, 112293893.
  5-Hydroxyconiferaldehyde <=> 5-Hydroxyconiferyl alcohol. 5-Hydroxyconiferaldehyde + NADPH + H+ <=> 5-Hydroxyconiferyl alcohol + NADP+ (R06570, EC 1.1.1.195). Catalysed by cinnamyl-alcohol dehydrogenase: 112275486.
  5-Hydroxyconiferyl alcohol <=> Sinapyl alcohol. 5-Hydroxyconiferyl alcohol + S-Adenosyl-L-methionine <=> Sinapyl alcohol + S-Adenosyl-L-homocysteine (R06577, EC 2.1.1.68). Catalysed by caffeic acid 3-O-methyltransferase / acetylserotonin O-methyltransferase / flavone 3'-O-methyltransferase: 112288207, 112289725.
  Sinapyl alcohol <=> Syringyl lignin (R03919, EC 1.11.1.7). Catalysed by peroxidase: 112272846, 112273326, 112274794, 112276077, 112276330, 112276527, 112276679, 112276690, 112277663, 112277664, 112277702, 112277719, 112277729, 112277751, 112277762, 112277763, 112277764, 112277786, 112277837, 112279353, 112279619, 112279620, 112279657, 112279707, 112279744, 112280037, 112280638, 112280849, 112280862, 112280888, 112281067, 112281233, 112281405, 112281425, 112281919, 112283945, 112285339, 112285389, 112285503, 112285504, 112285549, 112285738, 112285948, 112286261, 112287252, 112289218, 112289228, 112289371, 112289414, 112290278, 112290333, 112292076, 112292162, 112293028, 112294427, 112295827; peroxiredoxin 6: 112274798, 112287677.
  5-Hydroxyferuloyl-CoA <=> Sinapoyl-CoA. 5-Hydroxyferuloyl-CoA + S-Adenosyl-L-methionine <=> Sinapoyl-CoA + S-Adenosyl-L-homocysteine (R06578, EC 2.1.1.104). Catalysed by caffeoyl-CoA O-methyltransferase: 112276043.
  5-Hydroxyferulic acid <=> Sinapate. S-Adenosyl-L-methionine + 5-Hydroxyferulic acid <=> S-Adenosyl-L-homocysteine + Sinapate (R02379, EC 2.1.1.68). Catalysed by caffeic acid 3-O-methyltransferase / acetylserotonin O-methyltransferase / flavone 3'-O-methyltransferase: 112288207, 112289725.
  Sinapate <=> Sinapoyl-CoA. ATP + Sinapate + CoA <=> AMP + Diphosphate + Sinapoyl-CoA (R02221, EC 6.2.1.12). Catalysed by 4-coumarate--CoA ligase: 112272825, 112273830, 112274681, 112279622, 112279854, 112285944, 112286600, 112290518, 112295246.
  5-Hydroxyferulic acid <=> 5-Hydroxyferuloyl-CoA. 5-Hydroxyferulic acid + CoA + ATP <=> 5-Hydroxyferuloyl-CoA + AMP + Diphosphate (R06583, EC 6.2.1.12). Catalysed by 4-coumarate--CoA ligase: 112272825, 112273830, 112274681, 112279622, 112279854, 112285944, 112286600, 112290518, 112295246.
  L-Tyrosine <=> 3,4-Dihydroxy-L-phenylalanine. Oxygen + 2 L-Tyrosine <=> 2 3,4-Dihydroxy-L-phenylalanine (R00031, EC 1.10.3.1). Catalysed by polyphenol oxidase: 112273973, 112274361, 112275375, 112275501, 112276371, 112282396, 112286873, 112292229, 112292734, 112295060, 112295660, 112295790.
  3,4-Dihydroxy-L-phenylalanine <=> Dopamine. 3,4-Dihydroxy-L-phenylalanine <=> Dopamine + CO2 (R02080, EC 4.1.1.28). Catalysed by aromatic-L-amino-acid/L-tryptophan decarboxylase: 112278648, 112280792, 112280879, 112281945.
  Dopamine <=> 3,4-Dihydroxyphenylacetaldehyde. Dopamine + H2O + Oxygen <=> 3,4-Dihydroxyphenylacetaldehyde + Ammonia + Hydrogen peroxide (R04300, EC 1.4.3.21). Catalysed by primary-amine oxidase: 112272914, 112273637, 112276771, 112291389, 112293985.
  L-Tyrosine <=> 3-(4-Hydroxyphenyl)pyruvate. L-Tyrosine + 2-Oxoglutarate <=> 3-(4-Hydroxyphenyl)pyruvate + L-Glutamate (R00734, EC 2.6.1.1, 2.6.1.5, 2.6.1.9). Catalysed by aspartate aminotransferase, chloroplastic: 112289009; tyrosine aminotransferase: 112275296; histidinol-phosphate aminotransferase: 112272651; aspartate aminotransferase, cytoplasmic: 112274424; aspartate aminotransferase, mitochondrial: 112290797; bifunctional aspartate aminotransferase and glutamate/aspartate-prephenate aminotransferase: 112280653.
  L-Tyrosine <=> Tyramine. L-Tyrosine <=> Tyramine + CO2 (R00736, EC 4.1.1.28). Catalysed by aromatic-L-amino-acid/L-tryptophan decarboxylase: 112278648, 112280792, 112280879, 112281945.
  Caffeic aldehyde <=> Caffeoyl-CoA. Caffeic aldehyde + CoA + NADP+ <=> Caffeoyl-CoA + NADPH + H+ (R01941, EC 1.2.1.44). Catalysed by cinnamoyl-CoA reductase: 112284247, 112284670, 112288176, 112293893.
  Caffeic aldehyde <=> Caffeyl alcohol. Caffeic aldehyde + NADPH + H+ <=> Caffeyl alcohol + NADP+ (R06571, EC 1.1.1.195). Catalysed by cinnamyl-alcohol dehydrogenase: 112275486.
  Caffeyl alcohol <=> Coniferyl alcohol. Caffeyl alcohol + S-Adenosyl-L-methionine <=> Coniferyl alcohol + S-Adenosyl-L-homocysteine (R06575, EC 2.1.1.68). Catalysed by caffeic acid 3-O-methyltransferase / acetylserotonin O-methyltransferase / flavone 3'-O-methyltransferase: 112288207, 112289725.
  Coniferyl alcohol <=> Guaiacyl lignin (R02596, EC 1.11.1.7). Catalysed by peroxidase: 112272846, 112273326, 112274794, 112276077, 112276330, 112276527, 112276679, 112276690, 112277663, 112277664, 112277702, 112277719, 112277729, 112277751, 112277762, 112277763, 112277764, 112277786, 112277837, 112279353, 112279619, 112279620, 112279657, 112279707, 112279744, 112280037, 112280638, 112280849, 112280862, 112280888, 112281067, 112281233, 112281405, 112281425, 112281919, 112283945, 112285339, 112285389, 112285503, 112285504, 112285549, 112285738, 112285948, 112286261, 112287252, 112289218, 112289228, 112289371, 112289414, 112290278, 112290333, 112292076, 112292162, 112293028, 112294427, 112295827; peroxiredoxin 6: 112274798, 112287677.
  Caffeic aldehyde <=> Coniferyl aldehyde. Caffeic aldehyde + S-Adenosyl-L-methionine <=> Coniferyl aldehyde + S-Adenosyl-L-homocysteine (R06574, EC 2.1.1.68). Catalysed by caffeic acid 3-O-methyltransferase / acetylserotonin O-methyltransferase / flavone 3'-O-methyltransferase: 112288207, 112289725.
  4-Coumaryl alcohol <=> p-Hydroxyphenyl lignin (R04007, EC 1.11.1.7). Catalysed by peroxidase: 112272846, 112273326, 112274794, 112276077, 112276330, 112276527, 112276679, 112276690, 112277663, 112277664, 112277702, 112277719, 112277729, 112277751, 112277762, 112277763, 112277764, 112277786, 112277837, 112279353, 112279619, 112279620, 112279657, 112279707, 112279744, 112280037, 112280638, 112280849, 112280862, 112280888, 112281067, 112281233, 112281405, 112281425, 112281919, 112283945, 112285339, 112285389, 112285503, 112285504, 112285549, 112285738, 112285948, 112286261, 112287252, 112289218, 112289228, 112289371, 112289414, 112290278, 112290333, 112292076, 112292162, 112293028, 112294427, 112295827; peroxiredoxin 6: 112274798, 112287677.
  5-O-Caffeoylshikimic acid <=> Caffeate. 5-O-Caffeoylshikimic acid + H2O <=> Caffeate + Shikimate (R10701, EC 3.1.1.-). Catalysed by caffeoylshikimate esterase: 112272719, 112275260, 112284351.
  Sinapoyl aldehyde <=> Sinapoyl-CoA. Sinapoyl aldehyde + CoA + NADP+ <=> Sinapoyl-CoA + NADPH + H+ (R02220, EC 1.2.1.44). Catalysed by cinnamoyl-CoA reductase: 112284247, 112284670, 112288176, 112293893.
  Geranylgeranyl diphosphate <=> Phytyl diphosphate. Geranylgeranyl diphosphate + 3 H+ + 3 NADPH <=> Phytyl diphosphate + 3 NADP+ (R02063, EC 1.3.1.83). Catalysed by geranylgeranyl diphosphate/geranylgeranyl-bacteriochlorophyllide a reductase: 112275265, 112295439, 112296001.
  Geranylgeranyl diphosphate <=> all-trans-Nonaprenyl diphosphate. Geranylgeranyl diphosphate + 5 Isopentenyl diphosphate <=> all-trans-Nonaprenyl diphosphate + 5 Diphosphate (R09251, EC 2.5.1.85). Catalysed by all-trans-nonaprenyl-diphosphate synthase: 112278371, 112293520.
  all-trans-Neurosporene <=> beta-Zeacarotene (R04801, EC 5.5.1.19). Catalysed by lycopene beta-cyclase: 112280417, 112281404.
  Dimethylallyl diphosphate <=> tRNA containing 6-isopentenyladenosine. Dimethylallyl diphosphate + tRNA adenine <=> Diphosphate + tRNA containing 6-isopentenyladenosine (R01122, EC 2.5.1.75). Catalysed by tRNA dimethylallyltransferase: 112278352, 112280464, 112282234, 112283187, 112293335.
